iYL1228 strain model KP6974: Tyrosine metabolism
Organism: Klebsiella pneumoniae strain KP6974
9 reactions and 10 genes.

- 4-Hydroxyphenylacetate + H+ + Nicotinamide adenine dinucleotide - reduced + O2 -> 3-4-Dihydroxyphenylacetate + H2O + Nicotinamide adenine dinucleotide in the cytosol. 4 hydroxyphenylacetate 3 monooxygenase nadh (EC 1.14.14.9), encoded by hpaC and hpaB.
- 3-4-Dihydroxyphenylacetate + O2 -> 2-Hydroxy-5-carboxymethylmuconate-Semialdehyde + H+ in the cytosol. 3 4 dihydroxyphenylacetate 2 3 dioxygenase (EC 1.13.11.15), encoded by hpaD.
- 2-Hydroxy-5-carboxymethylmuconate-Semialdehyde + H2O + Nicotinamide adenine dinucleotide -> 5-Carboxymethyl-2-hydroxymuconate + 2 H+ + Nicotinamide adenine dinucleotide - reduced in the cytosol. 4 carboxy 2 hydroxymuconate 6 semialdehyde dehydrogenase (EC 1.1.1.312, 1.2.1.60), encoded by hpaE.
- 5-Carboxymethyl-2-hydroxymuconate <-> 5-Carboxy-2-oxohept-3-enedioate in the cytosol. 5 carboxymethyl 2 hydroxymuconate delta isomerase (EC 5.3.3.10), encoded by hpaF.
- 5-Carboxy-2-oxohept-3-enedioate + H+ -> 2-Hydroxyhepta-2-4-dienedioate + CO2 in the cytosol. 5 carboxy 2 oxohept 3 enedioate decarboxylation, encoded by hpaG.
- 2-Hydroxyhepta-2-4-dienedioate <-> 2-Oxohept-3-ene-1,7-dioate in the cytosol. 2-hydroxyhepta-2,4-diene-1,7-dioate isomerase, encoded by hpaG.
- 2-Oxohept-3-ene-1,7-dioate + H2O -> 2,4-Dihydroxyhept-2-enedioate in the cytosol. 2-oxo-hept-3-ene-1,7-dioate hydratase (EC 4.2.1.-), encoded by hpaH.
- 2,4-Dihydroxyhept-2-enedioate -> Pyruvate + Succinic semialdehyde in the cytosol. 2,4-dihydroxyhept-2-ene-1,7-dioic acid aldolase (EC 4.1.2, 4.1.2.52), encoded by hpaI.
- H2O + Nicotinamide adenine dinucleotide + Succinic semialdehyde -> 2 H+ + Nicotinamide adenine dinucleotide - reduced + Succinate in the cytosol. Succinate-semialdehyde dehydrogenase (NAD) (EC 1.2.1.16, 1.2.1.24), encoded by gabD or KPN_04772.

Genes: hpaE, hpaF, hpaI, hpaD, hpaG, hpaC, hpaB, hpaH, gabD, KPN_04772